ATP-driven transport in an organism or community that the file does not name
Subsystem of GCF_040093915.1 (pascalaldo/bigg_models_data), a genome-scale metabolic model of an organism or community that the file does not name. It holds 13 reactions and 21 genes.
The model file names no subsystems; reactions are grouped by the subsystem or pathway that their identifiers have in BiGG, VMH, KEGG or MetaCyc, so a group may be only a fragment of its pathway.

- L-Arginine [extracellular space] + ATP [cytosol] + H2O [cytosol] -> ADP [cytosol] + L-Arginine [cytosol] + H+ [cytosol] + Phosphate [cytosol]. L-arginine transport via ABC system (EC 3.6.3.21), encoded by CLOINNGCF_040093915_01815 or CLOINNGCF_040093915_05275 or CLOINNGCF_040093915_05280 or (CLOINNGCF_040093915_11495 and CLOINNGCF_040093915_11500 and CLOINNGCF_040093915_11505). Rhea 29879, 29880; MetaNetX MNXR95952.
- L-Asparagine [extracellular space] + ATP [cytosol] + H2O [cytosol] -> ADP [cytosol] + L-Asparagine [cytosol] + H+ [cytosol] + Phosphate [cytosol]. L-asparagine transport via ABC system, encoded by CLOINNGCF_040093915_01815 or CLOINNGCF_040093915_05275 or CLOINNGCF_040093915_05280. MetaNetX MNXR96065.
- ATP [cytosol] + Glycine [extracellular space] + H2O [cytosol] -> ADP [cytosol] + Glycine [cytosol] + H+ [cytosol] + Phosphate [cytosol]. Glycine transport via ABC system, encoded by CLOINNGCF_040093915_01815 or CLOINNGCF_040093915_05275 or CLOINNGCF_040093915_05280. MetaNetX MNXR100367.
- ATP [cytosol] + H2O [cytosol] + L-Lysine [extracellular space] -> ADP [cytosol] + H+ [cytosol] + L-Lysine [cytosol] + Phosphate [cytosol]. L-lysine transport via ABC system (EC 3.6.3.21), encoded by CLOINNGCF_040093915_01815 or CLOINNGCF_040093915_05275 or CLOINNGCF_040093915_05280. Rhea 29887, 29888; MetaNetX MNXR101265.
- ATP [cytosol] + H2O [cytosol] + Sodium [extracellular space] -> ADP [cytosol] + H+ [cytosol] + Sodium [cytosol] + Phosphate [cytosol]. NAabc, encoded by CLOINNGCF_040093915_07115 or CLOINNGCF_040093915_10875 or CLOINNGCF_040093915_15750.
- ATP [cytosol] + H2O [cytosol] + Nitrate [extracellular space] -> ADP [cytosol] + H+ [cytosol] + Nitrate [cytosol] + Phosphate [cytosol]. NO3abc, encoded by CLOINNGCF_040093915_11345 or CLOINNGCF_040093915_14430 or (CLOINNGCF_040093915_18085 and CLOINNGCF_040093915_18090 and CLOINNGCF_040093915_18095).
- ATP [cytosol] + H2O [cytosol] + L-Phenylalanine [extracellular space] -> ADP [cytosol] + H+ [cytosol] + L-Phenylalanine [cytosol] + Phosphate [cytosol]. PHEabc, encoded by CLOINNGCF_040093915_01815 or CLOINNGCF_040093915_05275 or CLOINNGCF_040093915_05280.
- ATP [cytosol] + H2O [cytosol] + Phosphonate [extracellular space] -> ADP [cytosol] + H+ [cytosol] + Phosphate [cytosol] + Phosphonate [cytosol]. PPATabc, encoded by CLOINNGCF_040093915_09190 or CLOINNGCF_040093915_09205.
- ATP [cytosol] + H2O [cytosol] + Raffinose [extracellular space] -> ADP [cytosol] + H+ [cytosol] + Phosphate [cytosol] + Raffinose [cytosol]. Raffinose transport via ABC system (import), no gene assigned. MetaNetX MNXR103417.
- ATP [cytosol] + H2O [cytosol] + L-Serine [extracellular space] -> ADP [cytosol] + H+ [cytosol] + Phosphate [cytosol] + L-Serine [cytosol]. L-serine transport via ABC system, encoded by CLOINNGCF_040093915_01815 or CLOINNGCF_040093915_05275 or CLOINNGCF_040093915_05280. MetaNetX MNXR104351.
- ATP [cytosol] + H2O [cytosol] + L-Threonine [extracellular space] -> ADP [cytosol] + H+ [cytosol] + Phosphate [cytosol] + L-Threonine [cytosol]. L-threonine transport via ABC system, encoded by CLOINNGCF_040093915_01815 or CLOINNGCF_040093915_05275 or CLOINNGCF_040093915_05280 or (CLOINNGCF_040093915_06815 and CLOINNGCF_040093915_06820 and CLOINNGCF_040093915_06825 and CLOINNGCF_040093915_06830 and CLOINNGCF_040093915_06835). MetaNetX MNXR104849.
- ATP [cytosol] + H2O [cytosol] + L-Tryptophan [extracellular space] -> ADP [cytosol] + H+ [cytosol] + Phosphate [cytosol] + L-Tryptophan [cytosol]. TRPabc, encoded by CLOINNGCF_040093915_01815 or CLOINNGCF_040093915_05275 or CLOINNGCF_040093915_05280.
- ATP [cytosol] + H2O [cytosol] + L-Tyrosine [extracellular space] -> ADP [cytosol] + H+ [cytosol] + Phosphate [cytosol] + L-Tyrosine [cytosol]. TYRabc, encoded by CLOINNGCF_040093915_01815 or CLOINNGCF_040093915_05275 or CLOINNGCF_040093915_05280.

Genes: CLOINNGCF_040093915_01815, CLOINNGCF_040093915_05275, CLOINNGCF_040093915_05280, CLOINNGCF_040093915_11495, CLOINNGCF_040093915_11500, CLOINNGCF_040093915_11505, CLOINNGCF_040093915_07115, CLOINNGCF_040093915_10875, CLOINNGCF_040093915_15750, CLOINNGCF_040093915_11345, CLOINNGCF_040093915_14430, CLOINNGCF_040093915_18085, CLOINNGCF_040093915_18090, CLOINNGCF_040093915_18095, CLOINNGCF_040093915_09190, CLOINNGCF_040093915_09205, CLOINNGCF_040093915_06815, CLOINNGCF_040093915_06820, CLOINNGCF_040093915_06825, CLOINNGCF_040093915_06830, CLOINNGCF_040093915_06835